Cardiolipin Biosynthesis CL(13:0/a-15:0/18:0/18:2(9Z,11Z)) (SMP0196487)

Organism: Homo sapiens
Category: Metabolite Pathway / Metabolic

Summary:
Cardiolipin (CL) is an important component of the inner mitochondrial membrane where it constitutes about 20% of the total lipid composition. It is essential for the optimal function of numerous enzymes that are involved in mitochondrial energy metabolism (Wikipedia). Cardiolipin biosynthesis occurs mainly in the mitochondria, but there also exists an alternative synthesis route for CDP-diacylglycerol that takes place in the endoplasmic reticulum. This second route may supplement this pathway. All membrane-localized enzymes are coloured dark green in the image. First, dihydroxyacetone phosphate (or glycerone phosphate) from glycolysis is used by the cytosolic enzyme glycerol-3-phosphate dehydrogenase [NAD(+)] to synthesize sn-glycerol 3-phosphate. Second, the mitochondrial outer membrane enzyme glycerol-3-phosphate acyltransferase esterifies an acyl-group to the sn-1 position of sn-glycerol 3-phosphate to form 1-acyl-sn-glycerol 3-phosphate (lysophosphatidic acid or LPA). Third, the enzyme 1-acyl-sn-glycerol-3-phosphate acyltransferase converts LPA into phosphatidic acid (PA or 1,2-diacyl-sn-glycerol 3-phosphate) by esterifying an acyl-group to the sn-2 position of the glycerol backbone. PA is then transferred to the inner mitochondrial membrane to continue cardiolipin synthesis. Fourth, magnesium-dependent phosphatidate cytidylyltransferase catalyzes the conversion of PA into CDP-diacylglycerol. Fifth, CDP-diacylglycerol--glycerol-3-phosphate 3-phosphatidyltransferase synthesizes phosphatidylglycerophosphate (PGP). Sixth, phosphatidylglycerophosphatase and protein-tyrosine phosphatase dephosphorylates PGP to form phosphatidylglycerol (PG). Last, cardiolipin synthase catalyzes the synthesis of cardiolipin by transferring a phosphatidyl group from a second CDP-diacylglycerol to PG. It requires a divalent metal cation cofactor.

References:
PMID 16678169, PMID 21173190, PMID 22409430, PMID 16460752, PMID 24549054, PMID 7772607, PMID 14702039, PMID 17974005